One subsystem of H. lacustris strain nies (asaldivar93/haematococcus_lacustris), a genome-scale metabolic model of an organism or community that the file does not name: 14 reactions and 7 genes.
The model file names no subsystems; reactions are grouped by the subsystem or pathway that their identifiers have in BiGG, VMH, KEGG or MetaCyc, so a group may be only a fragment of its pathway.

reaction | equation | compartment | EC | gene rule | PMID
methylcrotonoyl-coa carboxylase | 3-Methylbut-2-enoyl-CoA + ATP + Bicarbonate → 3-Methylglutaconyl-CoA + ADP + Phosphate | mitochondrion | 6.4.1.4 | KAJ9527335.1 | -
3-hydroxyisobutyryl-coa hydrolase, mitochondrial | (S)-3-Hydroxyisobutyryl-CoA + H2O → (S)-3-Hydroxyisobutyrate + CoA + H+ | mitochondrion | 3.1.2.4 | KAJ9532990.1 | -
3-Hydroxy-2-methylpropanoate:NAD+ oxidoreductase | (S)-3-Hydroxyisobutyrate + NAD+ ⇌ H+ + (S)-Methylmalonate semialdehyde + NADH | mitochondrion | 1.1.1.31, 1.1.1.35 | KAJ9506665.1 | -
methylmalonate-semialdehyde dehydrogenase (acylating) | CoA + (S)-Methylmalonate semialdehyde + NAD+ → CO2 + NADH + Propanoyl-CoA | mitochondrion | 1.2.1.27 | KAJ9521728.1 | -
enoyl-coa hydratase, 3-Hydroxyisovaleryl-CoA forming | 3-Methylbut-2-enoyl-CoA + H2O ⇌ 3-Hydroxyisovaleryl-CoA | mitochondrion | 4.2.1.17 | KAJ9506665.1 | -
hydroxymethylglutaryl-coa synthase | Acetoacetyl-CoA + Acetyl-CoA + H2O → CoA + Hydroxymethylglutaryl-CoA | cytoplasm | 2.3.3.10 | KAJ9527158.1 | -
3-methyl-2-oxobutanoate dehydrogenase, 2-Methyl-1-hydroxybutyl-ThPP transforming | 2-Methyl-1-hydroxybutyl-ThPP + Lipoamide → S-(2-Methylbutanoyl)-dihydrolipoamide + Thiamine diphosphate | mitochondrion | - | KAJ9509184.1 | -
dihydrolipoyllysine-residue (2-methylpropanoyl)transferase, 2-Methylbutanoyl-CoA forming | S-(2-Methylbutanoyl)-dihydrolipoamide + CoA → (S)-2-Methylbutanoyl-CoA + Dihydrolipoamide | mitochondrion | 2.3.1.168 | KAJ9527615.1 | -
3-methyl-2-oxobutanoate dehydrogenase, 4-Methyl-2-oxopentanoate transforming | 4-Methyl-2-oxopentanoate + H+ + Thiamine diphosphate → 3-Methyl-1-hydroxybutyl-ThPP + CO2 | mitochondrion | 1.2.4.4 | KAJ9509184.1 | -
3-methyl-2-oxobutanoate dehydrogenase, 3-Methyl-1-hydroxybutyl-ThPP transforming | 3-Methyl-1-hydroxybutyl-ThPP + Lipoamide → S-(3-Methylbutanoyl)-dihydrolipoamide + Thiamine diphosphate | mitochondrion | 1.2.4.4 | KAJ9509184.1 | -
dihydrolipoyllysine-residue (2-methylpropanoyl)transferase, Isovaleryl-CoA forming | S-(3-Methylbutanoyl)-dihydrolipoamide + CoA → Dihydrolipoamide + Isovaleryl-CoA | mitochondrion | 2.3.1.168 | KAJ9527615.1 | -
3-methyl-2-oxobutanoate dehydrogenase, 3-Methyl-2-oxopentanoate transforming | (S)-3-Methyl-2-oxopentanoate + H+ + Thiamine diphosphate → 2-Methyl-1-hydroxybutyl-ThPP + CO2 | mitochondrion | 1.2.4.4 | KAJ9509184.1 | -
3-methyl-2-oxobutanoate dehydrogenase | 3-Methyl-2-oxobutanoate + H+ + Thiamine diphosphate → 2-Methyl-1-hydroxypropyl-ThPP + CO2 | mitochondrion | 1.2.4.4 | KAJ9509184.1 | -
3-methyl-2-oxobutanoate dehydrogenase, 2-Methyl-1-hydroxypropyl-ThPP transforming | 2-Methyl-1-hydroxypropyl-ThPP + Lipoamide → S-(2-Methylpropanoyl)-dihydrolipoamide + Thiamine diphosphate | mitochondrion | - | KAJ9509184.1 | -

Genes: KAJ9527335.1, KAJ9521728.1, KAJ9506665.1, KAJ9509184.1, KAJ9532990.1, KAJ9527615.1, KAJ9527158.1

Subsystem: Valine, leucine and isoleucine degradation